Cofactors, Vitamins, Prosthetic Groups, Pigments in an organism or community that the file does not name
Subsystem of Model Exported from COBRA Toolbox (felipeg210303/GEMcompare), a genome-scale metabolic model of an organism or community that the file does not name. It holds 204 reactions and 1 gene.

1. Nicotinamide ribonucleotide phosphohydrolase, EC 3.1.3.-, 3.1.3.5
   H2O + NMN ⇌ Phosphate + N Ribosylnicotinamide  (cytoplasm)

2. Uracil phosphoribosyltransferase, EC 2.4.2.9
   5-Phospho-alpha-D-ribose 1-diphosphate + Uracil → Diphosphate + UMP  (cytoplasm)

3. Trimetaphosphate hydrolase
   H2O + Trimetaphosphate → H+ + Inorganic triphosphate  (cytoplasm)
   Genes: GAP

4. Iturin A synthesis (pooled/unclear rxn)
   3 L-Asparagine + Iso C150 CoA + L-Glutamine + Nicotinamide adenine dinucleotide phosphate + Ammonium + L-Proline + L-Serine + L-Tyrosine → Coenzyme A + 7 H2O + Iturin A + Nicotinamide adenine dinucleotide phosphate - reduced  (cytoplasm)

5. GTP cyclohydrolase I (EC 3.5.4.16) type 1;GTP cyclohydrolase I (EC 3.5.4.16) type 2(BSU03340)
   GTP + H2O → Formamidopyrimidine nucleoside triphosphate  (cytoplasm)

6. GTP cyclohydrolase I (EC 3.5.4.16) type 1;GTP cyclohydrolase I (EC 3.5.4.16) type 2(BSU03340)
   Formamidopyrimidine nucleoside triphosphate + H2O → 2,5-Diaminopyrimidine nucleoside triphosphate + Formate  (cytoplasm)

7. GTP cyclohydrolase I (EC 3.5.4.16) type 1;GTP cyclohydrolase I (EC 3.5.4.16) type 2(BSU03340)
   2,5-Diaminopyrimidine nucleoside triphosphate → 2,5-Diamino-6-(5-triphosphoryl-3,4-trihydroxy-2-oxopentyl)-amino-4-oxopyrimidine  (cytoplasm)

8. GTP cyclohydrolase I (EC 3.5.4.16) type 1;GTP cyclohydrolase I (EC 3.5.4.16) type 2(BSU03340)
   2,5-Diamino-6-(5-triphosphoryl-3,4-trihydroxy-2-oxopentyl)-amino-4-oxopyrimidine → 2-Amino-4-hydroxy-6-(erythro-1,2,3-trihydroxypropyl)dihydropteridine triphosphate + H2O  (cytoplasm)

9. 6-pyruvoyltetrahydropterin synthase, EC 4.2.3.12
   2-Amino-4-hydroxy-6-(erythro-1,2,3-trihydroxypropyl)dihydropteridine triphosphate → 6-Pyruvoyl-5,6,7,8-tetrahydropterin + Inorganic triphosphate  (cytoplasm)

10. Biotin operon repressor|Biotin-protein ligase (EC 6.3.4.15);Biotin carboxylase of acetyl-CoA carboxylase (EC 6.3.4.14)(BSU24340)... <Preview truncated at 128 characters>, EC 6.4.1.1
   ATP + Bicarbonate + Holo-[carboxylase]|Biotin-carboxyl-carrier protein → ADP + Carboxybiotin-carboxyl-carrier protein + H+ + Phosphate  (cytoplasm)

11. cytochromeP-450reductase
   H+ + Nicotinamide adenine dinucleotide phosphate - reduced + [OxidizedNADPH---hemoproteinreductase] → Nicotinamide adenine dinucleotide phosphate + [ReducedNADPH---hemoproteinreductase]  (cytoplasm)

12. ATP:adenylylsulfate3-phosphotransferase
   Adenylylselenate + ATP ⇌ 3-Phosphoadenylylselenate + ADP  (cytoplasm)

13. 4-hydroxybenzoatecarboxy-lyase(phenol-forming)
   4-Hydroxybenzoate|Hydroxybenzoic acid|4-Hydroxybenzoic acid|Hydroxybenzenecarboxylic acid → CO2 + Phenol  (cytoplasm)

14. Anthranilate synthase, aminase component (EC 4.1.3.27);Anthranilate synthase, amidotransferase component (EC 4.1.3.27)|Para-amin... <Preview truncated at 128 characters>
   Chorismate + Ammonium → Anthranilate + H2O + H+ + Pyruvate  (cytoplasm)

15. Lumped reaction for synthesis of pime
   2 H2O + H+ + Oxaloacetate + Pyruvate → 3 O2 + Pimelate  (cytoplasm)
   Genes: GAP

16. 6-carboxyhexanoate-CoA ligase, EC 6.2.1.14
   ATP + Coenzyme A + Pimelate → AMP + Pimeloyl-CoA + Diphosphate  (cytoplasm)

17. 8-amino-7-oxononanoate synthase, EC 2.3.1.47
   L-Alanine + H+ + Pimeloyl-CoA → 8-Amino-7-oxononanoate + CO2 + Coenzyme A  (cytoplasm)

18. Adenosylmethionine-8-amino-7-oxononanoate transaminase, EC 2.6.1.62
   8-Amino-7-oxononanoate + S-Adenosyl-L-methionine ⇌ S-Adenosyl-4-methylthio-2-oxobutanoate + 7,8-Diaminononanoate  (cytoplasm)

19. L-lysine:8-amino-7-oxononanoateaminotransferase
   8-Amino-7-oxononanoate + L-Lysine ⇌ 7,8-Diaminononanoate + L-2-Aminoadipate 6-semialdehyde|2-Aminoadipate 6-semialdehyde  (cytoplasm)

20. Dethiobiotin synthase, EC 6.3.3.3
   ATP + CO2 + 7,8-Diaminononanoate → ADP + Dethiobiotin + 3 H+ + Phosphate  (cytoplasm)

21. Biotin synthase (ala-L producing)
   L-Cysteine + Dethiobiotin ⇌ L-Alanine + Biotin + 2 H+  (cytoplasm)

22. Fengycin synthesis (unclear/pooled rxn)
   L-Alanine + Iso C150 CoA + L-Glutamine + 2 L-Glutamate + L-Isoleucine + Ornithine + L-Proline + L-Threonine + 2 L-Tyrosine → Coenzyme A + Fengycin + 9 H2O  (cytoplasm)

23. Bacillaene biosynthesis (lumped/unclear reaction)
   4-Methyl-2-oxopentanoate + 10 Acetyl-CoA + L-Alanine + 3 S-Adenosyl-L-methionine + ATP + Glycine + 9 Nicotinamide adenine dinucleotide phosphate - reduced → 3 S-Adenosyl-L-homocysteine + AMP + Bacillaene + 10 Coenzyme A + 10 H2O + 9 Nicotinamide adenine dinucleotide phosphate + Diphosphate  (cytoplasm)

24. ISCS
   L-Cysteine + Fe2+ ⇌ L-Alanine + Oxidized ferredoxin  (cytoplasm)

25. Biotin synthase
   [2Fe-2S] iron-sulfur cluster + S-Adenosyl-L-methionine + Dethiobiotin → [2Fe-1S] desulfurated iron-sulfur cluster + Biotin + 5-Deoxyadenosine + H+ + L-Methionine  (cytoplasm)

26. SUF [2Fe-2S] regeneration
   [2Fe-1S] desulfurated iron-sulfur cluster + ATP + H2O + SufBCD scaffold complex + SufSE with bound sulfur → ADP + 5 H+ + Phosphate + SufBCD with bound [2Fe-2S] cluster + SufSE sulfur acceptor complex  (cytoplasm)

27. SUF [2Fe-2S] Synthesis II
   ATP + Flavin adenine dinucleotide reduced + 2 Fe2+ + H2O + SufBCD with bound [2Fe-2S] cluster + 2 SufSE with bound sulfur → ADP + Flavin adenine dinucleotide oxidized + 7 H+ + Phosphate + SufBCD with two bound [2Fe-2S] clusters + 2 SufSE sulfur acceptor complex  (cytoplasm)

28. SUF [4Fe-4S] Reduction
   Flavin adenine dinucleotide reduced + 2 H+ + SufBCD with two bound [2Fe-2S] clusters → Flavin adenine dinucleotide oxidized + SufBCD with bound [4Fe-4S] cluster  (cytoplasm)

29. SUF Cysteine desulfuration
   L-Cysteine + SufSE sulfur acceptor complex → L-Alanine + SufSE with bound sulfur  (cytoplasm)

30. Biotin synthase, EC 2.8.1.6
   Dethiobiotin + 2 Sulfur → Biotin + Hydrogen sulfide + H+  (cytoplasm)

31. Biotin synthase (EC 2.8.1.6)
   S-Adenosyl-L-methionine + Dethiobiotin + Sulfur → Biotin + 5-Deoxyadenosine + H+ + L-Methionine  (cytoplasm)

32. 5 10 methylenetetrahydrofolatereductase  NADPH, EC 1.5.1.20
   2 H+ + 5,10-Methylenetetrahydrofolate + Nicotinamide adenine dinucleotide phosphate - reduced → 5-Methyltetrahydrofolate + Nicotinamide adenine dinucleotide phosphate  (cytoplasm)

33. Uroporphyrinogen decarboxylase (uroporphyrinogen I), EC 4.1.1.37
   4 H+ + Uroporphyrinogen I → 4 CO2 + Coproporphyrinogen I  (cytoplasm)

34. Glutamate-1-semialdehyde aminotransferase, EC 5.4.3.8
   L-Glutamate 1-semialdehyde → 5-Amino-4-oxopentanoate  (cytoplasm)

35. Porphobilinogen synthase, EC 4.2.1.24
   2 5-Amino-4-oxopentanoate → 2 H2O + H+ + Porphobilinogen  (cytoplasm)

36. Hydroxymethylbilane synthase, EC 2.5.1.61, 4.3.1.8
   H2O + 4 Porphobilinogen → Hydroxymethylbilane + 4 Ammonium  (cytoplasm)

37. Uroporphyrinogen-III synthase, EC 4.2.1.75
   Hydroxymethylbilane → H2O + Uroporphyrinogen III  (cytoplasm)

38. Uroporphyrinogen decarboxylase (uroporphyrinogen III), EC 4.1.1.37
   4 H+ + Uroporphyrinogen III → 4 CO2 + Coproporphyrinogen III  (cytoplasm)

39. coproporphyrinogen-III:oxygenoxidoreductase(coproporphyrin-forming)
   Coproporphyrinogen III + 3 O2 → CoproporphyrinIII + 3 Hydrogen peroxide  (cytoplasm)

40. Fe-coproporphyrin-IIIferro-lyase(coproporphyrin-III-forming)
   Fe-Coproporphyrin III + 2 H+ ⇌ Coproporphyrinogen III + Fe2+  (cytoplasm)

41. Coproporphyrinogen oxidase (O2 required), EC 1.3.3.3
   Coproporphyrinogen III + 2 H+ + O2 → 2 CO2 + 2 H2O + Protoporphyrinogen IX  (cytoplasm)

42. Protoporphyrinogen oxidase (aerobic), EC 1.3.3.4
   1.5 O2 + Protoporphyrinogen IX → 3 H2O + Protoporphyrin  (cytoplasm)

43. Heme B synthesis reaction, EC 4.99.1.1
   Fe2+ + Protoporphyrin → H+ + Protoheme  (cytoplasm)

44. Heme C synthase
   2 L-Cysteine + Protoheme → 3 H+ + Heme C  (cytoplasm)
   Genes: GAP

45. Heme D synthase
   2 H2O + Protoheme → 5 H+ + Heme D  (cytoplasm)
   Genes: GAP

46. Heme O synthase, EC 2.5.1.-
   Farnesyl diphosphate + H2O + Protoheme → Heme O + Diphosphate  (cytoplasm)

47. heme A synthase, cytochrome oxidase biogenesis protein Cox15-CtaA
   Heme O + O2 → H2O + Heme A C49H55FeN4O6  (cytoplasm)

48. protoheme,hydrogen-donor:oxygenoxidoreductase(delta-methene-oxidizing,hydroxylating)
   4 O2 + Protoheme + 5 Reducedacceptor ⇌ 5 Acceptor + Formaldehyde + Fe2+ + 4 H2O + 5-Oxo-delta-bilirubin  (cytoplasm)

49. Sirohydrochlorin ferrochetalase, EC 4.99.1.4
   Fe2+ + Sirohydrochlorin → 2 H+ + Siroheme  (cytoplasm)

50. Sirohydrochlorin ferrochelatase, EC 4.99.1.4
   Fe2+ + Sirohydrochlorin → 3 H+ + Siroheme  (cytoplasm)

51. protoheme,hydrogen-donor:oxygenoxidoreductase(beta-methene-oxidizing,hydroxylating)
   4 O2 + Protoheme + 5 Reducedacceptor → 15-Oxo-beta-bilirubin + 5 Acceptor + Formaldehyde + Fe2+ + 4 H2O  (cytoplasm)

52. protoheme,donor:oxygenoxidoreductase(mycobilin-producing)
   3 O2 + Protoheme + 3 Reducedacceptor → 3 Acceptor + Fe2+ + 3 H2O + Mycobilina  (cytoplasm)

53. protoheme,donor:oxygenoxidoreductase(mycobilin-producing)
   3 O2 + Protoheme + 3 Reducedacceptor → 3 Acceptor + Fe2+ + 3 H2O + Mycobilinb  (cytoplasm)

54. Protoporphyrinogen IX oxidase, aerobic (EC 1.3.3.4)
   3 O2 + 2 Protoporphyrinogen IX → 6 H2O + 2 Protoporphyrin  (cytoplasm)

55. Uroporphyrinogen methyltransferase, EC 2.1.1.107
   2 S-Adenosyl-L-methionine + Uroporphyrinogen III → 2 S-Adenosyl-L-homocysteine + Dihydrosirohydrochlorin + H+  (cytoplasm)

56. Precorrin-2 oxidase (EC 1.3.1.76)|Siroheme synthase
   Dihydrosirohydrochlorin + Nicotinamide adenine dinucleotide ⇌ H+ + Nicotinamide adenine dinucleotide - reduced + Sirohydrochlorin  (cytoplasm)

57. Uroporphyrinogen methyltransferase, EC 2.1.1.107
   2 S-Adenosyl-L-methionine + Uroporphyrinogen III → 2 S-Adenosyl-L-homocysteine + 2 H+ + Dihydrosirohydrochlorin  (cytoplasm)

58. Sirohydrochlorin dehydrogenase  NAD, EC 1.3.1.76
   Nicotinamide adenine dinucleotide + Dihydrosirohydrochlorin → H+ + Nicotinamide adenine dinucleotide - reduced + Sirohydrochlorin  (cytoplasm)

59. Phytoene synthase (EC 2.5.1.32), EC 2.5.1.99
   2 Geranylgeranyl diphosphate → Prephytoene diphosphate + Diphosphate  (cytoplasm)

60. Phytoene synthase (EC 2.5.1.32)
   Prephytoene diphosphate → 15-cis-Phytoene + Diphosphate  (cytoplasm)

61. Trans-hexaprenyltranstransferase, EC 2.5.1.-
   All trans Hexaprenyl diphosphate + Isopentenyl diphosphate → All-trans-Heptaprenyl diphosphate + Diphosphate  (cytoplasm)

62. 1 4 dihydroxy 2 naphthoate octaprenyltransferase
   1,4-Dihydroxy-2-naphthoate + All-trans-Heptaprenyl diphosphate + Nicotinamide adenine dinucleotide → 2 Demethylmenaquinone 7 + CO2 + Nicotinamide adenine dinucleotide - reduced + Diphosphate  (cytoplasm)

63. S adenosylmethione2 demthylmenaquinone methyltransferase  menaquinone 7
   2 Demethylmenaquinone 7 + S-Adenosyl-L-methionine + Nicotinamide adenine dinucleotide phosphate - reduced → S-Adenosyl-L-homocysteine + Menaquinol 7 + Nicotinamide adenine dinucleotide phosphate  (cytoplasm)

64. 1 4-dihydroxy-2-naphthoate octaprenyltransferase
   1,4-Dihydroxy-2-naphthoate + All-trans-Heptaprenyl diphosphate → 2 Demethylmenaquinone 7 + CO2 + H+ + Diphosphate  (cytoplasm)

65. 1,4-dihydroxy-2-naphthoate octaprenyltransferase (EC 2.5.1.-)
   1,4-Dihydroxy-2-naphthoate [cytoplasm] + All-trans-Heptaprenyl diphosphate [cytoplasm] + Nicotinamide adenine dinucleotide [cytoplasm] → 2-Demethylmenaquinone 7 [extracellular space] + CO2 [cytoplasm] + H+ [cytoplasm] + Nicotinamide adenine dinucleotide - reduced [cytoplasm] + Diphosphate [cytoplasm]

66. Nitric oxide synthase oxygenase (EC 1.-.-.-), EC 1.14.13.39
   2 L-Arginine + Nicotinamide adenine dinucleotide phosphate - reduced + 3 O2 ⇌ 2 L-Citrulline + 2 H2O + H+ + Nicotinamide adenine dinucleotide phosphate + 2 Nitric oxide|NO|Nitrogen monoxide|Nitricoxide  (cytoplasm)

67. Flavohemoprotein (hemoglobin-like protein) (Flavohemoglobin) (Nitric oxide dioxygenase) (EC 1.14.12.17)
   Nicotinamide adenine dinucleotide - reduced + 2 Nitric oxide|NO|Nitrogen monoxide|Nitricoxide + 2 O2 → H+ + Nicotinamide adenine dinucleotide + 2 Nitrate  (cytoplasm)

68. Nitrate reductase (Ubiquinol-8)
   2 H+ [cytoplasm] + Nitrate [cytoplasm] + Ubiquinol-8 [cytoplasm] → H2O [cytoplasm] + Nitrite [cytoplasm] + 2 hydrogen used in oxidative phosphoryllation reactions [extracellular space] + Ubiquinone-8 [cytoplasm]

69. Nitrite reductase (NADH)
   4 H+ + 3 Nicotinamide adenine dinucleotide - reduced + Nitrite → H2O + 3 Nicotinamide adenine dinucleotide + Ammonium hydroxide  (cytoplasm)

70. Nitrate reductase (Menaquinol-8)
   2 H+ [cytoplasm] + Menaquinol 8 [cytoplasm] + Nitrate [cytoplasm] → H2O [cytoplasm] + Menaquinone 8 [cytoplasm] + Nitrite [cytoplasm] + 2 hydrogen used in oxidative phosphoryllation reactions [extracellular space]

71. L-aspartate oxidase
   L-Aspartate + Menaquinone 8 → H+ + Iminoaspartate + Menaquinol 8  (cytoplasm)

72. Quinolinate synthase, EC 2.5.1.72
   Dihydroxyacetone phosphate + Iminoaspartate → 2 H2O + Phosphate + Quinolinate  (cytoplasm)

73. Nicotinate-nucleotide diphosphorylase (carboxylating), EC 2.4.2.19
   2 H+ + 5-Phospho-alpha-D-ribose 1-diphosphate + Quinolinate → CO2 + Nicotinate D-ribonucleotide + Diphosphate  (cytoplasm)

74. Nicotinate-nucleotide adenylyltransferase, EC 2.7.7.1, 2.7.7.18
   ATP + H+ + Nicotinate D-ribonucleotide → Deamino-NAD+ + Diphosphate  (cytoplasm)

75. NAD synthase (nh3), EC 6.3.1.5, 6.3.5.1
   ATP + Deamino-NAD+ + Ammonium → AMP + H+ + Nicotinamide adenine dinucleotide + Diphosphate  (cytoplasm)

76. NAPRTase (rev), EC 2.4.2.11
   H+ + Nicotinate + 5-Phospho-alpha-D-ribose 1-diphosphate ⇌ Nicotinate D-ribonucleotide + Diphosphate  (cytoplasm)

77. Flavohemoprotein (hemoglobin-like protein) (Flavohemoglobin) (Nitric oxide dioxygenase) (EC 1.14.12.17)
   Nicotinamide adenine dinucleotide phosphate - reduced + 2 Nitric oxide|NO|Nitrogen monoxide|Nitricoxide + 2 O2 → H+ + Nicotinamide adenine dinucleotide phosphate + 2 Nitrate  (cytoplasm)

78. Pyridoxal kinase
   ATP + Pyridoxal → ADP + Pyridoxal 5-phosphate  (cytoplasm)

79. Fe-coproporphyrin III oxidase/dehydrogenase
   2 S-Adenosyl-L-methionine + Fe-Coproporphyrin III → 2 CO2 + 2 5-Deoxyadenosine + 4 H+ + 2 L-Methionine + Protoheme  (cytoplasm)

80. GTP cyclohydrolase I, EC 3.5.4.16
   GTP + H2O → 2-Amino-4-hydroxy-6-(erythro-1,2,3-trihydroxypropyl)dihydropteridine triphosphate + Formate + H+  (cytoplasm)

81. Cyclic pyranopterin monophosphate synthase, EC 4.1.99.18
   GTP + H2O → Cyclic pyranopterin monophosphate + Diphosphate  (cytoplasm)

82. GTP 3,8-cyclase
   S-Adenosyl-L-methionine + GTP → (8S)-3,8-cyclo-7,8-dihydroguanosine 5-triphosphate + 5-Deoxyadenosine + L-Methionine  (cytoplasm)

83. GTP3,8-cyclase[(8S)-3,8-cyclo-7,8-dihydroguanosine5-triphosphate-forming]
   S-Adenosyl-L-methionine + GTP + Reducedacceptor → (8S)-3,8-cyclo-7,8-dihydroguanosine 5-triphosphate + Acceptor + 5-Deoxyadenosine + L-Methionine  (cytoplasm)

84. ISC Cysteine desulfuration
   L-Cysteine + IscS sulfur acceptor protein → L-Alanine + IscS with bound sulfur  (cytoplasm)

85. Spore photoproduct lyase (EC 4.1.99.-)
   2-Methylnaphthalene|beta-Methylnaphthalene + Fumarate → Naphthyl-2-methyl-succinic acid  (cytoplasm)

86. Nicotinamide-nucleotide adenylyltransferase, EC 2.7.7.1, 2.7.7.18
   ATP + H+ + NMN → Nicotinamide adenine dinucleotide + Diphosphate  (cytoplasm)

87. Lipoate synthase
   [4Fe-4S] iron-sulfur cluster + 2 S-Adenosyl-L-methionine + H+ + Nicotinamide adenine dinucleotide + Octanoate (protein bound) → [2Fe-2S] iron-sulfur cluster + 2 5-Deoxyadenosine + 2 Fe2+ + Lipoate (protein bound) + 2 L-Methionine + Nicotinamide adenine dinucleotide - reduced  (cytoplasm)

88. Aspartate 1-decarboxylase, EC 4.1.1.11, 4.1.1.15
   L-Aspartate + H+ → Beta-Alanine + CO2  (cytoplasm)

89. Pantothenate synthase, EC 6.3.2.1
   Beta-Alanine + ATP + (R)-Pantoate → AMP + H+ + (R)-Pantothenate + Diphosphate  (cytoplasm)

90. Pantothenate kinase, EC 2.7.1.33
   ATP + (R)-Pantothenate → D-4-Phosphopantothenate + ADP + H+  (cytoplasm)

91. Phosphopantothenate-cysteine ligase, EC 6.3.2.5
   D-4-Phosphopantothenate + CTP + L-Cysteine → N-((R)-4-Phosphopantothenoyl)-L-cysteine + CDP + H+ + Phosphate  (cytoplasm)

92. Phosphopantothenoylcysteine decarboxylase, EC 4.1.1.36
   N-((R)-4-Phosphopantothenoyl)-L-cysteine + H+ → CO2 + Pantetheine 4-phosphate  (cytoplasm)

93. Pantetheine-phosphate adenylyltransferase, EC 2.7.7.3
   ATP + H+ + Pantetheine 4-phosphate → Dephospho-CoA + Diphosphate  (cytoplasm)

94. Dephospho-CoA kinase, EC 2.7.1.24
   ATP + Dephospho-CoA → ADP + Coenzyme A + H+  (cytoplasm)

95. ATP:pantetheine 4-phosphotransferase, EC 2.7.1.33, 2.7.1.34
   ATP + Pantetheine ⇌ ADP + H+ + Pantetheine 4-phosphate  (cytoplasm)

96. Phosphopantothenate-cysteine ligase, EC 6.3.2.5
   D-4-Phosphopantothenate + CTP + L-Cysteine → N-((R)-4-Phosphopantothenoyl)-L-cysteine + CMP + H+ + Diphosphate  (cytoplasm)

97. 4-Phosphopantothenate:L-cysteine ligase, EC 6.3.2, 6.3.2.5
   D-4-Phosphopantothenate + ATP + L-Cysteine → N-((R)-4-Phosphopantothenoyl)-L-cysteine + AMP + H+ + Diphosphate  (cytoplasm)

98. Undecaprenyl diphosphate synthase, EC 2.5.1, 2.5.1.31, 2.5.1.
   Farnesyl diphosphate + 8 Isopentenyl diphosphate → 8 Diphosphate + Undecaprenyl diphosphate  (cytoplasm)

99. Undecaprenyl-diphosphate synthase
   All trans Decaprenyl diphosphate + Isopentenyl diphosphate → Diphosphate + Undecaprenyl diphosphate  (cytoplasm)

100. UDPDPS2
   (E,E,E,E,E,E,E,Z,Z) Decaprenyl diphosphate + Isopentenyl diphosphate → Diphosphate + Undecaprenyl diphosphate  (cytoplasm)

101. cephalosporin C deacetylase
   Cephalosporin C + H2O ⇌ Acetate + Deacetylcephalosporin C + H+  (cytoplasm)

102. D-glucose-6-phosphate:NAD[c] +oxidoreductase
   D-Glucose 6-phosphate + Nicotinamide adenine dinucleotide → 3-Dehydro-D-glucose6-phosphate + H+ + Nicotinamide adenine dinucleotide - reduced  (cytoplasm)

103. 3-Hydroxyglutaryl-ACP methyl ester hydro-lyase
   3-Hydroxyglutaryl-ACP methyl ester → Enoylglutaryl-[acyl-carrier protein] methyl ester + H2O  (cytoplasm)

104. Enoylglutaryl-ACP methyl ester reduction
   Enoylglutaryl-[acyl-carrier protein] methyl ester + H+ + Nicotinamide adenine dinucleotide phosphate - reduced → Glutaryl-ACP methyl ester + Nicotinamide adenine dinucleotide phosphate  (cytoplasm)

105. Enoylglutaryl-ACP methyl ester C-acyltransferase decarboxylating
   Glutaryl-ACP methyl ester + H+ + Malonyl-[acyl-carrier protein] → Acyl carrier protein + CO2 + 3-Ketopimeloyl-ACP methyl ester  (cytoplasm)

106. 3-hydroxypimeloyl-[acp]-methyl-ester:NADP+oxidoreductase
   H+ + Nicotinamide adenine dinucleotide phosphate - reduced + 3-Ketopimeloyl-ACP methyl ester ⇌ 3-Hydroxypimeloyl-ACP methyl ester + Nicotinamide adenine dinucleotide phosphate  (cytoplasm)

107. 3-Hydroxypimeloyl-ACP methyl ester hydro-lyase
   3-Hydroxypimeloyl-ACP methyl ester → Enoylpimeloyl-[acyl-carrier protein] methyl ester + H2O  (cytoplasm)

108. Enoylpimeloyl-[ACP] methyl ester reductase, EC 1.3.1.10
   Enoylpimeloyl-[acyl-carrier protein] methyl ester + H+ + Nicotinamide adenine dinucleotide phosphate - reduced → Nicotinamide adenine dinucleotide phosphate + Pimeloyl-[acyl-carrier protein] methyl ester  (cytoplasm)

109. Enoylpimeloyl-ACP methyl ester reduction
   Enoylpimeloyl-[acyl-carrier protein] methyl ester + H+ + Nicotinamide adenine dinucleotide phosphate - reduced → Nicotinamide adenine dinucleotide phosphate + Pimeloyl-ACP methyl ester  (cytoplasm)

110. 3,4-Dihydroxy-2-butanone-4-phosphate synthase, EC 4.1.99.12
   D-Ribulose 5-phosphate → 3,4-dihydroxy-2-butanone 4-phosphate + Formate + H+  (cytoplasm)

111. Riboflavin synthase, EC 2.5.1.78, 2.5.1.9
   4-(1-D-Ribitylamino)-5-aminouracil + 3,4-dihydroxy-2-butanone 4-phosphate → 6,7-Dimethyl-8-(1-D-ribityl)lumazine + 2 H2O + Phosphate  (cytoplasm)

112. Riboflavin synthase, EC 2.5.1.9
   2 6,7-Dimethyl-8-(1-D-ribityl)lumazine → 4-(1-D-Ribitylamino)-5-aminouracil + Riboflavin  (cytoplasm)

113. Riboflavin kinase, EC 2.7.1.26
   ATP + Riboflavin → ADP + FMN + H+  (cytoplasm)

114. FMN adenylyltransferase, EC 2.7.7.2
   ATP + FMN + H+ → Flavin adenine dinucleotide oxidized + Diphosphate  (cytoplasm)

115. FMN reductase, EC 1.5.1.-, 1.5.1.38, 1.5.1.39
   FMN + H+ + Nicotinamide adenine dinucleotide phosphate - reduced → Reduced FMN + Nicotinamide adenine dinucleotide phosphate  (cytoplasm)

116. FMN reductase, EC 1.5.1.-, 1.5.1.36, 1.5.1.39
   FMN + H+ + Nicotinamide adenine dinucleotide - reduced → Reduced FMN + Nicotinamide adenine dinucleotide  (cytoplasm)

117. Flavin reductase (NAD), EC 1.5.1.36, 1.5.1.41
   H+ + Nicotinamide adenine dinucleotide - reduced + Riboflavin → Nicotinamide adenine dinucleotide + Reduced riboflavin  (cytoplasm)

118. GTP cyclohydrolase II
   GTP + 3 H2O → 2 5 Diamino 6 hydroxy 4 5 phosphoribosylamino pyrimidine + Formate + 2 H+ + Diphosphate  (cytoplasm)

119. Diaminohydroxyphosphoribosylaminopyrimidine deaminase
   2 5 Diamino 6 hydroxy 4 5 phosphoribosylamino pyrimidine + H2O + H+ → 5-Amino-6-(5-phosphoribosylamino)uracil + Ammonium  (cytoplasm)

120. 5-amino-6-(5-phosphoribosylamino)uracil reductase, EC 1.1.1.193
   5-Amino-6-(5-phosphoribosylamino)uracil + H+ + Nicotinamide adenine dinucleotide phosphate - reduced → 5-Amino-6-(5-phosphoribitylamino)uracil + Nicotinamide adenine dinucleotide phosphate  (cytoplasm)

121. Pyrimidine phosphatase, EC 3.1.3.-, 3.1.3.104
   5-Amino-6-(5-phosphoribitylamino)uracil + H2O → 4-(1-D-Ribitylamino)-5-aminouracil + Phosphate  (cytoplasm)
   Genes: GAP

122. GTP cyclohydrolase II (25drapp), EC 3.5.4.25
   GTP + 3 H2O → 2,5-Diamino-6-(ribosylamino)-4-(3H)-pyrimidinone 5-phosphate + Formate + 2 H+ + Diphosphate  (cytoplasm)

123. Diaminohydroxyphosphoribosylaminopryrimidine deaminase (25drapp), EC 3.5.4.26
   2,5-Diamino-6-(ribosylamino)-4-(3H)-pyrimidinone 5-phosphate + H2O + H+ → 5-Amino-6-(5-phosphoribosylamino)uracil + Ammonium  (cytoplasm)

124. Nucleoside 5-triphosphatase RdgB (dhAPTP, dITP, XTP-specific) (EC 3.6.1.15)
   DITP(4-) + H2O → dIDP|2-Deoxyinosine-5-diphosphate|2-Deoxyinosine 5-diphosphate + H+ + Phosphate  (cytoplasm)

125. Nucleoside 5-triphosphatase RdgB (dhAPTP, dITP, XTP-specific) (EC 3.6.1.15), EC 3.6.1.-
   H2O + XTP → H+ + Phosphate + XDP  (cytoplasm)

126. adenylyl-molybdopterin:molybdatemolybdatetransferase(AMP-forming)
   H+ + Molybdate + Adenylated molybdopterin → AMP + H2O + Molybdenum cofactor  (cytoplasm)

127. Bis-molybdenum cofactor synthase
   Molybdenum cofactor + Adenylated molybdopterin → AMP + Bis-molybdenum cofactor + Copper  (cytoplasm)

128. Dihydrolipoamide acyltransferase component of branched-chain alpha-keto acid dehydrogenase complex (EC 2.3.1.168)
   Dihydrolipoamide + Isobutyryl-CoA ⇌ Coenzyme A + S-(2-Methylpropanoyl)-dihydrolipoamide|S-(2-Methylpropionyl)-dihydrolipoamide|[Dihydrolipoyllysine-residue (2-methylpropanoyl)tr... <Preview truncated at 128 characters>  (cytoplasm)

129. prephenatecarboxy-lyase(3-[(4R)-4-hydroxycyclohexa-1,5-dien-1-yl]-2-oxopropanoate-forming)
   Prephenate → 3-[(4R)-4-Hydroxycyclohexa-1,5-dien-1-yl]-2-oxopropanoate + CO2  (cytoplasm)

130. NG,NG-dimethylarginine dimethylaminohydrolase 1 (EC 3.5.3.18)
   H2O + NG,NG-Dimethyl-L-arginine|Nomega,Nomega-Dimethyl-L-arginine → L-Citrulline + Dimethylamine|(CH3)2NH|dimethylamine  (cytoplasm)

131. Octaprenyl-hydroxybenzoate decarboxylase, EC 4.1.1.98
   3-Octaprenyl-4-hydroxybenzoate + H+ → 2-Octaprenylphenol + CO2  (cytoplasm)

132. 4 amino 5 hydroxymethyl 2 methylpyrimidine synthetase
   5-amino-1-(5-phospho-D-ribosyl)imidazole + H2O → 4-Amino-5-hydroxymethyl-2-methylpyrimidine + Glycolaldehyde + 0.5 O2 + Phosphate  (cytoplasm)

133. Hydroxymethylpyrimidine kinase (ATP), EC 2.7.1.49
   4-Amino-5-hydroxymethyl-2-methylpyrimidine + ATP → 4-Amino-2-methyl-5-phosphomethylpyrimidine + ADP + H+  (cytoplasm)

134. Phosphomethylpyrimidine kinase, EC 2.7.4.7
   4-Amino-2-methyl-5-phosphomethylpyrimidine + ATP → 2-Methyl-4-amino-5-hydroxymethylpyrimidine diphosphate + ADP  (cytoplasm)

135. Thiamine-phosphate diphosphorylase, EC 2.5.1.3
   2-Methyl-4-amino-5-hydroxymethylpyrimidine diphosphate + 4-Methyl-5-(2-phosphoethyl)-thiazole + H+ → Diphosphate + Thiamin monophosphate  (cytoplasm)

136. Thiamine-phosphate kinase, EC 2.7.4.16
   ATP + Thiamin monophosphate → ADP + Thiamine diphosphate  (cytoplasm)

137. 2-oxoglutarate decarboxylase, EC 4.1.1.71
   2-Oxoglutarate + H+ + Thiamine diphosphate → CO2 + Succinate semialdehyde-thiamin diphosphate anion  (cytoplasm)

138. Dihydroneopterin aldolase reversible, EC 4.1.2.25
   Dihydroneopterin ⇌ 6-hydroxymethyl dihydropterin + Glycolaldehyde  (cytoplasm)

139. 6-hydroxymethyl-dihydropterin pyrophosphokinase, EC 2.7.6.3
   6-hydroxymethyl dihydropterin + ATP → 6-hydroxymethyl-dihydropterin pyrophosphate + AMP + H+  (cytoplasm)

140. Dihydropteroate synthase, EC 2.5.1.15
   4-Aminobenzoate + 6-hydroxymethyl-dihydropterin pyrophosphate → Dihydropteroate + Diphosphate  (cytoplasm)

141. Dihydrofolate synthase, EC 6.3.2.12, 6.3.2.17
   ATP + Dihydropteroate + L-Glutamate → ADP + 7,8-Dihydrofolate + H+ + Phosphate  (cytoplasm)

142. Dihydrofolate reductase, EC 1.5.1.3
   7,8-Dihydrofolate + H+ + Nicotinamide adenine dinucleotide phosphate - reduced ⇌ Nicotinamide adenine dinucleotide phosphate + 5,6,7,8-Tetrahydrofolate  (cytoplasm)

143. Folate reductase, EC 1.5.1.3
   Folate + Nicotinamide adenine dinucleotide phosphate - reduced ⇌ 7,8-Dihydrofolate + Nicotinamide adenine dinucleotide phosphate  (cytoplasm)

144. Decaprenyl-diphosphatase
   (E,E,E,E,E,E,E,Z,Z) Decaprenyl diphosphate + H2O → (E,E,E,E,E,E,E,Z,Z) decaprenyl phosphate + H+ + Phosphate  (cytoplasm)

145. 1-Deoxy-D-xylulose kinase, EC 2.7.1
   ATP + 1-deoxy-D-xylulose → ADP + 1-deoxy-D-xylulose 5-phosphate + H+  (cytoplasm)

146. Thiazole phosphate synthesis
   ATP + L-Cysteine + 1-deoxy-D-xylulose 5-phosphate + L-Tyrosine → 4-Hydroxy-benzyl alcohol + 4-Methyl-5-(2-phosphoethyl)-thiazole + L-Alanine + AMP + CO2 + H2O + H+ + Diphosphate  (cytoplasm)

147. L-aspartate oxidase, EC 1.4.3.16, 1.4.3.2
   L-Aspartate + H2O + O2 → Hydrogen peroxide + Ammonium + Oxaloacetate  (cytoplasm)

148. L-aspartate oxidase
   L-Aspartate + Ubiquinone-8 → H+ + Iminoaspartate + Ubiquinol-8  (cytoplasm)

149. L-aspartate oxidase, EC 1.5.99
   L-Aspartate + Fumarate → H+ + Iminoaspartate + Succinate  (cytoplasm)

150. L-aspartate oxidase, EC 1.4.3.16
   L-Aspartate + O2 → Hydrogen peroxide + H+ + Iminoaspartate  (cytoplasm)

151. Lipoate-ATP adenylate transferase, EC 2.7.7.63, 6.3.1.20
   ATP + Lipoate → Lipoyl-AMP + Diphosphate  (cytoplasm)

152. Lipoyl-adenylate protein ligase
   Lipoyl-AMP → AMP + Lipoate (protein bound)  (cytoplasm)

153. Lipoate-protein ligase A
   Apoprotein + Lipoyl-AMP ⇌ AMP + H+ + Protein N6-(lipoyl)lysine  (cytoplasm)

154. Pyridoxal 5  phsophate synthase
   Glyceraldehyde 3-phosphate + L-Glutamine + Alpha-D-Ribose 5-phosphate → Pyridoxal 5-phosphate + Unknown 2  (cytoplasm)

155. Alkaline phosphatase (EC 3.1.3.1)
   4-Nitrophenyl phosphate + H2O → 4-Nitrophenol|p-Nitrophenol|PNP|Niphen|4-Hydroxynitrobenzene + H+ + Phosphate  (cytoplasm)

156. Thiamine diphosphokinase
   ATP + Thiamin → AMP + Thiamine diphosphate  (cytoplasm)

157. dihydrofolate:NAD+oxidoreductase
   Folate + H+ + Nicotinamide adenine dinucleotide - reduced → 7,8-Dihydrofolate + Nicotinamide adenine dinucleotide  (cytoplasm)

158. Methylenetetrahydrofolate dehydrogenase (NADP), EC 1.5.1.5
   5,10-Methylenetetrahydrofolate + Nicotinamide adenine dinucleotide phosphate ⇌ 5,10-Methenyltetrahydrofolate + Nicotinamide adenine dinucleotide phosphate - reduced  (cytoplasm)

159. Methenyltetrahydrofolate cyclohydrolase, EC 1.5.1.15, 3.5.4.9
   H2O + 5,10-Methenyltetrahydrofolate ⇌ 10-Formyltetrahydrofolate + H+  (cytoplasm)

160. Formyltetrahydrofolate deformylase, EC 3.5.1.10
   10-Formyltetrahydrofolate + H2O → Formate + H+ + 5,6,7,8-Tetrahydrofolate  (cytoplasm)

161. Methylenetetrahydrofolate dehydrogenase  NAD, EC 1.5.1.15
   5,10-Methylenetetrahydrofolate + Nicotinamide adenine dinucleotide ⇌ 5,10-Methenyltetrahydrofolate + Nicotinamide adenine dinucleotide - reduced  (cytoplasm)

162. Dihydroneopterin aldolase
   Dihydroneopterin → 2 Amino 4 hydroxy 6 hydroxymethyl 7 8 dihydropteridine + Glycolaldehyde  (cytoplasm)

163. 2-amino-4-hydroxy-6-hydroxymethyldihydropteridine diphosphokinase
   2 Amino 4 hydroxy 6 hydroxymethyl 7 8 dihydropteridine + ATP → 2 Amino 4 hydroxy 6 hydroxymethyl 7 8 dihydropteridine diphosphate + AMP + H+  (cytoplasm)

164. Dihydropteroate synthase, EC 2.5.1.15
   2 Amino 4 hydroxy 6 hydroxymethyl 7 8 dihydropteridine diphosphate + 4-Aminobenzoate → Dihydropteroate + Diphosphate  (cytoplasm)

165. S-adenosylmethione:2-demthylmenaquinone methyltransferase (menaquinone 8)
   2-Demethylmenaquinone 8 + S-Adenosyl-L-methionine + H+ → S-Adenosyl-L-homocysteine + Menaquinol 8  (cytoplasm)

166. 3-methyl-2-oxobutanoate hydroxymethyltransferase, EC 2.1.2.11
   3-Methyl-2-oxobutanoate + H2O + 5,10-Methylenetetrahydrofolate → 2-Dehydropantoate + 5,6,7,8-Tetrahydrofolate  (cytoplasm)

167. 2-dehydropantoate 2-reductase, EC 1.1.1.169
   2-Dehydropantoate + H+ + Nicotinamide adenine dinucleotide phosphate - reduced → Nicotinamide adenine dinucleotide phosphate + (R)-Pantoate  (cytoplasm)

168. Nicotinamidase, EC 3.5.1.19
   H2O + Nicotinamide → Nicotinate + Ammonium  (cytoplasm)

169. 4-amino-4-deoxychorismate synthase, EC 2.6.1.85
   Chorismate + L-Glutamine → 4-amino-4-deoxychorismate + L-Glutamate  (cytoplasm)

170. 4-aminobenzoate synthase, EC 4.1.3.38
   4-amino-4-deoxychorismate → 4-Aminobenzoate + H+ + Pyruvate  (cytoplasm)

171. Surfactin synthesis; unclear/pooled rxn
   L-Aspartate + Iso C150 CoA + L-Glutamate + 4 L-Leucine + L-Valine → Coenzyme A + 6 H2O + Surfactin  (cytoplasm)

172. O-Phospho-4-hydroxy-L-threonine:2-oxoglutarate aminotransferase, EC 2.6.1.52
   L-Glutamate + 2-Oxo-3-hydroxy-4-phosphobutanoate ⇌ 2-Oxoglutarate + O-Phospho-4-hydroxy-L-threonine  (cytoplasm)

173. Glutamate synthase (ferredoxin)
   2-Oxoglutarate + 2 Reduced ferredoxin + L-Glutamine + 2 H+ → 2 Oxidized ferredoxin + 2 L-Glutamate  (cytoplasm)

174. 2-succinyl-5-enolpyruvyl-6-hydroxy-3-cyclohexene-1-carboxylate synthase, EC 2.2.1.9
   2-Oxoglutarate + H+ + Isochorismate → 2-succinyl-5-enolpyruvyl-6-hydroxy-3-cyclohexene-1-carboxylate + CO2  (cytoplasm)

175. 2 succinyl 6 hydroxy 2 4 cyclohexadiene 1 carboxylate synthase, EC 2.2.1.9, 2.5.1.64, 4.1.1.71
   2-Oxoglutarate + H+ + Isochorismate → 2-Succinyl-6-hydroxy-2,4-cyclohexadiene-1-carboxylate + CO2 + Pyruvate  (cytoplasm)

176. O-succinylbenzoate-CoA synthase, EC 4.2.1.113
   2-Succinyl-6-hydroxy-2,4-cyclohexadiene-1-carboxylate → H2O + O-Succinylbenzoate  (cytoplasm)

177. O-succinylbenzoate-CoA ligase, EC 6.2.1.26
   ATP + Coenzyme A + O-Succinylbenzoate → AMP + Diphosphate + O-Succinylbenzoyl-CoA  (cytoplasm)

178. 1,4-dihydroxy-2-napthoyl-CoA synthase
   H+ + O-Succinylbenzoyl-CoA → 1,4-dihydroxy-2-napthoyl-CoA + H2O  (cytoplasm)

179. Naphthoate synthase, EC 4.1.3.36
   O-Succinylbenzoyl-CoA → Coenzyme A + 1,4-Dihydroxy-2-naphthoate  (cytoplasm)

180. 2 oxoglutarate decarboxylase, EC 4.1.1.71
   2-Oxoglutarate + H+ → CO2 + Succinic semialdehyde  (cytoplasm)

181. 4-Hydroxy-L-threonine synthase, EC 4.2.3, 4.2.3.1
   H2O + O-Phospho-4-hydroxy-L-threonine → 4-Hydroxy-L-threonine + Phosphate  (cytoplasm)

182. N-acetyl-alpha-D-glucosaminyl L-malate synthase
   L-Malate + UDP-N-acetyl-D-glucosamine → N-acetylglucosaminylmalate + H+ + UDP  (cytoplasm)

183. Thiaminase, EC 3.5.99.2
   H2O + Thiamin → 4-Amino-5-hydroxymethyl-2-methylpyrimidine + 4-Methyl-5-(2-hydroxyethyl)-thiazole + H+  (cytoplasm)

184. Hydroxyethylthiazole kinase, EC 2.7.1.50
   4-Methyl-5-(2-hydroxyethyl)-thiazole + ATP → 4-Methyl-5-(2-phosphoethyl)-thiazole + ADP + H+  (cytoplasm)

185. S-Formylglutathione hydralase, EC 3.1.2.12
   S-Formylglutathione + H2O → Formate + Reduced glutathione + H+  (cytoplasm)

186. Glutathione hydralase (periplasmic), EC 3.4.19, 3.4.19.13
   Reduced glutathione + H2O → Cys Gly + L-Glutamate  (cytoplasm)

187. 6-carboxy-5,6,7,8-tetrahydropterinammonia-lyase
   6-Carboxy-5,6,7,8-tetrahydropterin | 6-Carboxytetrahydropterin → 7-deaza-7-carboxyguanine + Ammonium  (cytoplasm)

188. 7-cyano-7-carbaguanine synthase, EC 6.3.4.20
   ATP + 7-deaza-7-carboxyguanine + Ammonium → ADP + H2O + H+ + Phosphate + 7-cyano-7-carbaguanine  (cytoplasm)

189. 7-aminomethyl-7-carbaguanine:NADP+oxidoreductase
   2 H+ + 2 Nicotinamide adenine dinucleotide phosphate - reduced + 7-cyano-7-carbaguanine → 7-Aminomethyl-7-carbaguanine + 2 Nicotinamide adenine dinucleotide phosphate  (cytoplasm)

190. Streptomycin 3"-adenylyltransferase
   Streptomycin + ATP + H+ → 3"-Adenylylstreptomycin + Diphosphate  (cytoplasm)

191. Spectinomycin 3"-adenylyltransferase
   Spectinomycin + ATP + H+ → 3-Adenylylspectinomycin + Diphosphate  (cytoplasm)

192. Pyridoxal-5-phosphate synthase
   Glyceraldehyde 3-phosphate + L-Glutamine + Alpha-D-Ribose 5-phosphate → L-Glutamate + 3 H2O + H+ + Phosphate + Pyridoxal 5-phosphate  (cytoplasm)

193. Pyridoxal 5-phosphate synthase, EC 4.3.3.6
   Glyceraldehyde 3-phosphate + L-Glutamine + D-Ribulose 5-phosphate → L-Glutamate + 3 H2O + H+ + Phosphate + Pyridoxal 5-phosphate  (cytoplasm)

194. Isochorismate synthase, EC 5.4.4.2
   Chorismate ⇌ Isochorismate  (cytoplasm)

195. Spore photoproduct lyase (EC 4.1.99.-), EC 4.2.99.21
   Isochorismate → Pyruvate + Salicylate  (cytoplasm)

196. Isochorismatase, EC 3.3.2.1
   H2O + Isochorismate → 2,3-Dihydro-2,3-dihydroxybenzoate + Pyruvate  (cytoplasm)

197. 2,3-dihydro-2,3-dihydroxybenzoate dehydrogenase, EC 1.3.1.28
   2,3-Dihydro-2,3-dihydroxybenzoate + Nicotinamide adenine dinucleotide ⇌ 2,3-Dihydroxybenzoate + H+ + Nicotinamide adenine dinucleotide - reduced  (cytoplasm)

198. 2,3-dihydroxybenzoate adenylate synthase, EC 2.7.7.58
   2,3-Dihydroxybenzoate + ATP + H+ → (2,3-Dihydroxybenzoyl)adenylate + Diphosphate  (cytoplasm)

199. THZSN
   L-Cysteine + 1-deoxy-D-xylulose + L-Tyrosine → 4-Hydroxy-benzyl alcohol + 4-Methyl-5-(2-hydroxyethyl)-thiazole + CO2 + H2O + H+ + Ammonium + Pyruvate  (cytoplasm)

200. Hydrolase Class   RXN R02973, EC 3.5.1.92
   H2O + Pantetheine → Cysteamine + (R)-Pantothenate  (cytoplasm)

201. Malonyl-ACP methyl ester C-acyltransferase decarboxylating
   H+ + Malonyl-[acyl-carrier protein] + Malonyl-ACP methyl ester → Acyl carrier protein + CO2 + 3-Ketoglutaryl-ACP methyl ester  (cytoplasm)

202. Ferredoxin:NADP+oxidoreductase, EC 1.18.1.2
   Nicotinamide adenine dinucleotide phosphate - reduced + 2 Oxidized ferredoxin|Oxidizedferredoxin → H+ + Nicotinamide adenine dinucleotide phosphate + 2 Reduced ferredoxin|Reducedferredoxin  (cytoplasm)

203. (E)-4-hydroxy-3-methylbut-2-en-1-yl-diphosphate:oxidizedferredoxinoxidoreductase(hydrating)
   2-C-methyl-D-erythritol 2,4-cyclodiphosphate + 2 Reduced ferredoxin|Reducedferredoxin → 1-hydroxy-2-methyl-2-(E)-butenyl 4-diphosphate + H2O + 2 Oxidized ferredoxin|Oxidizedferredoxin  (cytoplasm)

204. 4-hydroxy-3-methylbut-2-enyl diphosphate reductase (EC 1.17.1.2)
   1-hydroxy-2-methyl-2-(E)-butenyl 4-diphosphate + H+ + Nicotinamide adenine dinucleotide phosphate - reduced → Dimethylallyl diphosphate + H2O + Nicotinamide adenine dinucleotide phosphate  (cytoplasm)